Lysine degradation in Limosilactobacillus antri DSM 16041
Subsystem of 525309.3 (emmamglass/ProbioticsAndWomensHealth), a genome-scale metabolic model of Limosilactobacillus antri DSM 16041. It holds 3 reactions and 2 genes.
The model file names no subsystems; reactions are grouped by the subsystem or pathway that their identifiers have in BiGG, VMH, KEGG or MetaCyc, so a group may be only a fragment of its pathway.
The model names genes by KEGG entries, such as lali:LA20249_06310. These are probably homologs, not this organism's own genes.

reaction | equation | compartment | EC | gene rule | PMID
2,5-Diaminohexanoate:NAD+ oxidoreductase (deaminating) | 2,5-Diaminohexanoate + H2O + NAD <=> 2-Amino-5-oxohexanoate + NADH + NH3 + H+ | cytosol | 1.4.1.12 | lali:LA20249_06310 | -
2,5-Diaminohexanoate:NADP+ oxidoreductase (deaminating) | H2O + NADP + 2,5-Diaminohexanoate <=> NADPH + NH3 + H+ + 2-Amino-5-oxohexanoate | cytosol | 1.4.1.12 | lali:LA20249_06310 | -
glutarate-semialdehyde:NAD+ oxidoreductase | 5-Oxopentanoate + H2O + NAD <=> Glutarate + NADH + 2 H+ | cytosol | 1.2.1.20 | lor:AYI71_09195 | -